Path2Models BMID000000141699: Phosphonate and phosphinate metabolism
Organism: Nocardia farcinica (strain IFM 10152)
1 reaction and 1 gene.
The model assigns no subsystems; reactions are grouped by the KEGG pathway of their KEGG reaction, so a group may be only a fragment of its pathway. Arrows are two-way because the pipeline did not curate directions.

reaction | equation | compartment | EC | gene rule | PMID
MNXR18463_i: acetyl-CoA:demethylphosphinothricin N-acetyltransferase | H(+) + CoA + N-acetyl demethylphosphinothricin ⇌ acetyl-CoA(4-) + demethyl-phosphinothricin | intracellular | 2.3.1.- | NFA_RS08510 | -